# GTP Degradation and Molybdenum Cofactor Biosynthesis (SMP0467147)

Organism: Parabacteroides merdae ATCC 43184
Category: Metabolite Pathway / Metabolic
Propagated by homology from SMP0001902

## Description
GTP, produced in the nucleotide de novo biosyntheis pathway, interacts with a water molecule through a GTP cyclohydrolase resulting in a formate, hydrogen ion and a 7,8-dihydroneopterin 3'-triphosphate. The latter compound interacts with a water molecule through a dihydroneopterin triphosphate pyrophosphohydrolase resulting in the release of a pyrophosphate, a hydrogen ion and a 7,8-dihydroneopterin 3'-phosphate. The latter compound interacts with water spontaneously resulting in the release of a phosphate and a 7,8 dihydroneopterin. The latter compound interacts with a dihydroneopterin aldolase resulting in the release of a glycolaldehyde and a 6-hydroxymethyl-7,8-dihydropterin. This compound then is then diphosphorylated by reacting with a ATP driven 6-hydroxymethyl-7,8-dihydropterin pyrophosphokinase resulting in the release of a hydrogen ion, an AMP and 6-hydroxymethyl-7,8-dihydropterin diphosphate. GTP interacts with a cyclic pyranopterin monophosphate synthase resulting in the release of a diphosphate and a cyclic pyranopterin phosphate. The latter compound interacts with a thiocarboxylated small subunit of molybdopterin synthase (a protein) and a water molecule through a molybdopterin synthase resulting in the release of 4 hydrogen ions, 2 small subunits of molybdopterin synthase and a molybdopterin. The molybdopterin interacts with an ATP and a hydrogen ion through a molybdopterin adenylyltransferase resulting in the release of a diphosphate and a molybdopterin adenine dinucleotide. The latter compound is then metabolized by a hydrogen ion and a molybdate through a molybdopterin molybdenumtransferase resulting in the release of an AMP, a water molecule and a molybdopterin cofactor. The molybdopterin cofactor can procede to the guanylyl molybdenum cofactor biosynthesis pathway or it can be metabolized into a cytidylyl molybdenum cofactor by interacting with a CTP and a hydrogen ion through a molybdenym cofactor cytidylyltransferase resulting in the release of a pyrophosphate and a cytidyllyl molybdenum cofactor